One subsystem of TRUNC_100 (petemeng/metagenomics-best-practices), a genome-scale metabolic model of an organism or community that the file does not name: 5 reactions and 2 genes.

reaction | equation | compartment | EC | gene rule | PMID
Dodecanoyl-[acyl-carrier-protein] hydrolase | H2O + Dodecanoyl-ACP → H+ + ACP + ddca | cytosol | 3.1.2.21 | TRUNC_100__k141_29181_58 or TRUNC_100__k141_42448_40 | -
fatty-acyl-ACP hydrolase | H2O + Decanoyl-ACP → H+ + ACP + Decanoate | cytosol | 3.1.2.14 | - | -
fatty-acyl-ACP hydrolase | H2O + Myristoyl-ACP → H+ + ACP + Myristic acid | cytosol | 3.1.2.14 | - | -
fatty-acyl-ACP hydrolase | H2O + Octanoyl-ACP → H+ + ACP + octanoate | cytosol | 3.1.2.14 | - | -
fatty-acyl-ACP hydrolase | H2O + Octadecanoyl-ACP → H+ + ACP + ocdca | cytosol | 3.1.2.14 | - | -

Genes: TRUNC_100__k141_29181_58, TRUNC_100__k141_42448_40

Subsystem: palmitoleate biosynthesis II (plants and bacteria)